One subsystem of SRR9219813.asm1 (Gibbons-Lab/2021_microbiome_course_data), a genome-scale metabolic model of an organism or community that the file does not name: 5 reactions and 5 genes.
The model file names no subsystems; reactions are grouped by the subsystem or pathway that their identifiers have in BiGG, VMH, KEGG or MetaCyc, so a group may be only a fragment of its pathway.

1. Myo-inositol 1-phosphatase
   H2O + 1D-myo-Inositol 1-phosphate -> Myo-Inositol + Phosphate  (cytosol)
   Genes: k141_46_8

2. UDP-N-acetylglucosamine diphosphorylase
   N-Acetyl-D-glucosamine 1-phosphate + UTP + H+ -> Diphosphate + UDP-N-acetyl-D-glucosamine  (cytosol)
   Genes: k141_16_39

3. UDP-N-acetylglucosamine 1-carboxyvinyltransferase
   Phosphoenolpyruvate + UDP-N-acetyl-D-glucosamine -> Phosphate + UDP-N-acetyl-3-O-(1-carboxyvinyl)-D-glucosamine  (cytosol)
   Genes: k141_49_159 or k141_49_37

4. Diacylglycerol kinase
   ATP + 1,2-diacyl-sn-glycerol 3-phosphate (MRSA) -> ADP + H+ + Phosphatidic acid  (cytosol)
   Genes: k141_41_65

5. Phosphatidate phosphatase
   H2O + Phosphatidic acid -> 1,2-diacyl-sn-glycerol 3-phosphate (MRSA) + Phosphate  (cytosol)

Subsystem: Cell Wall/Membrane/Envelope Metabolism